RPMI_8226 (SysBioChalmers/EnzymeConstrained_humanModels): Carnitine shuttle (cytosolic)
Organism: Homo sapiens
56 reactions and 2 genes.

reaction | equation | compartment | EC | gene rule | PMID
HMR_2591 | CoA + O-acetylcarnitine ⇌ acetyl-CoA + L-carnitine | cytosol | 2.3.1.21 | CPT1A or CPT1B | 14598172, 2351134, 6361812, 8132483
HMR_0159 | butyryl-CoA + L-carnitine ⇌ CoA + O-butanoylcarnitine | cytosol | 2.3.1.21 | CPT1A or CPT1B | 12133002, 4475632, 5810070
HMR_2594 | CoA + O-propanoylcarnitine ⇌ L-carnitine + propanoyl-CoA | cytosol | 2.3.1.21 | CPT1A or CPT1B | 12133002, 4475632, 5810070
HMR_2599 | CoA + malonyl-carnitin ⇌ L-carnitine + malonyl-CoA | cytosol | 2.3.1.21 | CPT1A or CPT1B | 1735445, 1988962, 2355017, 6361812, 7892212
Carnitine O-Palmitoyltransferase | CoA + dodecanoylcarnitine ⇌ lauroyl-CoA + L-carnitine | cytosol | 2.3.1.21 | CPT1A or CPT1B | -
HMR_2605 | CoA + tridecanoylcarnitine ⇌ L-carnitine + tridecanoyl-CoA | cytosol | 2.3.1.21 | CPT1A or CPT1B | -
Carnitine O-Palmitoyltransferase | CoA + tetradecanoylcarnitine ⇌ L-carnitine + myristoyl-CoA | cytosol | 2.3.1.21 | CPT1A or CPT1B | -
Carnitine O-Palmitoyltransferase | (9E)-tetradecenoyl-CoA + L-carnitine ⇌ CoA + tetradecenoylcarnitine(5) | cytosol | 2.3.1.21 | CPT1A or CPT1B | -
HMR_2614 | (7Z)-tetradecenoyl-CoA + L-carnitine ⇌ CoA + tetradecenoylcarnitine(7) | cytosol | 2.3.1.21 | CPT1A or CPT1B | -
Carnitine O-Palmitoyltransferase | 5-tetradecenoyl-CoA + L-carnitine ⇌ CoA + tetradecenoylcarnitine(9) | cytosol | 2.3.1.21 | CPT1A or CPT1B | -
HMR_2623 | CoA + pentadecanoylcarnitine ⇌ L-carnitine + pentadecanoyl-CoA | cytosol | 2.3.1.21 | CPT1A or CPT1B | -
HMR_2626 | CoA + L-palmitoylcarnitine ⇌ L-carnitine + palmitoyl-CoA | cytosol | 2.3.1.21 | CPT1A or CPT1B | 1735445, 1988962, 2355017, 6361812, 7892212, 14517221, 9691089, 11790793, 14711372, 11356169, 9344464
Carnitine O-Palmitoyltransferase | 7-hexadecenoyl-CoA + L-carnitine ⇌ CoA + hexadecenoylcarnitine(9) | cytosol | 2.3.1.21 | CPT1A or CPT1B | -
HMR_2636 | CoA + palmitoleoyl-carnitine ⇌ L-carnitine + palmitoleoyl-CoA | cytosol | 2.3.1.21 | CPT1A or CPT1B | 1735445, 1988962, 2355017, 6361812, 7892212
HMR_2642 | CoA + heptadecanoylcarnitine ⇌ heptadecanoyl-CoA + L-carnitine | cytosol | 2.3.1.21 | CPT1A or CPT1B | -
Carnitine O-Palmitoyltransferase | (10Z)-heptadecenoyl-CoA + L-carnitine ⇌ CoA + heptadecenoylcarnitine(7) | cytosol | 2.3.1.21 | CPT1A or CPT1B | -
Carnitine O-Palmitoyltransferase | 9-heptadecenoyl-CoA + L-carnitine ⇌ CoA + heptadecenoylcarnitine(8) | cytosol | 2.3.1.21 | CPT1A or CPT1B | -
HMR_2654 | CoA + stearoylcarnitine ⇌ L-carnitine + stearoyl-CoA | cytosol | 2.3.1.21 | CPT1A or CPT1B | -
Carnitine O-Palmitoyltransferase | (13Z)-octadecenoyl-CoA + L-carnitine ⇌ CoA + octadecenoylcarnitine(5) | cytosol | 2.3.1.21 | CPT1A or CPT1B | -
HMR_2660 | CoA + octadecenoylcarnitine(7) ⇌ cis-vaccenoyl-CoA + L-carnitine | cytosol | 2.3.1.21 | CPT1A or CPT1B | -
HMR_2663 | CoA + L-oleoylcarnitine ⇌ L-carnitine + oleoyl-CoA | cytosol | 2.3.1.21 | CPT1A or CPT1B | 1735445, 1988962, 2355017, 6361812, 7892212
Carnitine O-Palmitoyltransferase | (9E)-octadecenoyl-CoA + L-carnitine ⇌ (9E)-octadecenoylcarnitine + CoA | cytosol | 2.3.1.21 | CPT1A or CPT1B | -
Carnitine O-Palmitoyltransferase | (7Z)-octadecenoyl-CoA + L-carnitine ⇌ CoA + octadecenoylcarnitine(11) | cytosol | 2.3.1.21 | CPT1A or CPT1B | -
HMR_2672 | (6Z,9Z)-octadecadienoyl-CoA + L-carnitine ⇌ (6Z,9Z)-octadecadienoylcarnitine + CoA | cytosol | 2.3.1.21 | CPT1A or CPT1B | -
Carnitine O-Palmitoyltransferase | CoA + nonadecanoylcarnitine ⇌ L-carnitine + nonadecanoyl-CoA | cytosol | 2.3.1.21 | CPT1A or CPT1B | -
HMR_2678 | CoA + eicosanoylcarnitine ⇌ eicosanoyl-CoA + L-carnitine | cytosol | 2.3.1.21 | CPT1A or CPT1B | -
Carnitine O-Palmitoyltransferase | (13Z)-eicosenoyl-CoA + L-carnitine ⇌ CoA + eicosenoylcarnitine(7) | cytosol | 2.3.1.21 | CPT1A or CPT1B | -
Carnitine O-Palmitoyltransferase | (11Z)-eicosenoyl-CoA + L-carnitine ⇌ CoA + eicosenoylcarnitine(9) | cytosol | 2.3.1.21 | CPT1A or CPT1B | -
Carnitine O-Palmitoyltransferase | 9-eicosenoyl-CoA + L-carnitine ⇌ CoA + eicosenoylcarnitine(11) | cytosol | 2.3.1.21 | CPT1A or CPT1B | -
Carnitine O-Palmitoyltransferase | (8Z,11Z)-eicosadienoyl-CoA + L-carnitine ⇌ (8Z,11Z)-eicosadienoylcarnitine + CoA | cytosol | 2.3.1.21 | CPT1A or CPT1B | -
Carnitine O-Palmitoyltransferase | (5Z,8Z,11Z)-eicosatrienoyl-CoA + L-carnitine ⇌ (5Z,8Z,11Z)-eicosatrienoylcarnitine + CoA | cytosol | 2.3.1.21 | CPT1A or CPT1B | -
Carnitine O-Palmitoyltransferase | CoA + heneicosanoylcarnitine ⇌ heneicosanoyl-CoA + L-carnitine | cytosol | 2.3.1.21 | CPT1A or CPT1B | -
Carnitine O-Palmitoyltransferase | CoA + docosanoylcarnitine ⇌ docosanoyl-CoA + L-carnitine | cytosol | 2.3.1.21 | CPT1A or CPT1B | -
Carnitine O-Palmitoyltransferase | (13Z)-docosenoyl-CoA + L-carnitine ⇌ CoA + docosenoylcarnitine | cytosol | 2.3.1.21 | CPT1A or CPT1B | -
Carnitine O-Palmitoyltransferase | (11Z)-docosenoyl-CoA + L-carnitine ⇌ CoA + docosenoylcarnitine(11) | cytosol | 2.3.1.21 | CPT1A or CPT1B | -
Carnitine O-Palmitoyltransferase | CoA + octadecatrienoylcarnitine ⇌ L-carnitine + linolenoyl-CoA | cytosol | 2.3.1.21 | CPT1A or CPT1B | -
HMR_2714 | (6Z,9Z,12Z,15Z)-octadecatetraenoyl-CoA + L-carnitine ⇌ (6Z,9Z,12Z,15Z)-octadecatetraenoylcarnitine + CoA | cytosol | 2.3.1.21 | CPT1A or CPT1B | -
HMR_2717 | (8Z,11Z,14Z,17Z)-eicosatetraenoyl-CoA + L-carnitine ⇌ (8Z,11Z,14Z,17Z)-eicosatetraenoylcarnitine + CoA | cytosol | 2.3.1.21 | CPT1A or CPT1B | -
HMR_2720 | (5Z,8Z,11Z,14Z,17Z)-eicosapentaenoyl-CoA + L-carnitine ⇌ (5Z,8Z,11Z,14Z,17Z)-eicosapentaenoylcarnitine + CoA | cytosol | 2.3.1.21 | CPT1A or CPT1B | -
HMR_2726 | (7Z,10Z,13Z,16Z,19Z)-docosapentaenoyl-CoA + L-carnitine ⇌ (7Z,10Z,13Z,16Z,19Z)-docosapentaenoylcarnitine + CoA | cytosol | 2.3.1.21 | CPT1A or CPT1B | -
HMR_2730 | (4Z,7Z,10Z,13Z,16Z,19Z)-docosahexaenoyl-CoA + L-carnitine ⇌ CoA + docosahexaenoylcarnitine | cytosol | 2.3.1.21 | CPT1A or CPT1B | -
Carnitine O-Palmitoyltransferase | (11Z,14Z,17Z)-eicosatrienoyl-CoA + L-carnitine ⇌ (11Z,14Z,17Z)-eicosatrienoylcarnitine + CoA | cytosol | 2.3.1.21 | CPT1A or CPT1B | -
Carnitine O-Palmitoyltransferase | 13,16,19-docosatrienoyl-CoA + L-carnitine ⇌ 13,16,19-docosatrienoylcarnitine + CoA | cytosol | 2.3.1.21 | CPT1A or CPT1B | -
Carnitine O-Palmitoyltransferase | 10,13,16,19-docosatetraenoyl-CoA + L-carnitine ⇌ 10,13,16,19-docosatetraenoylcarnitine + CoA | cytosol | 2.3.1.21 | CPT1A or CPT1B | -
HMR_2742 | CoA + linoleic-carnitine ⇌ L-carnitine + linoleoyl-CoA | cytosol | 2.3.1.21 | CPT1A or CPT1B | 1735445, 1988962, 2355017, 6361812, 7892212
HMR_2746 | CoA + gamma-linolenoylcarnitine ⇌ gamma-linolenoyl-CoA + L-carnitine | cytosol | 2.3.1.21 | CPT1A or CPT1B | -
HMR_2752 | CoA + eicosatrienoylcarnitine ⇌ dihomo-gamma-linolenoyl-CoA + L-carnitine | cytosol | 2.3.1.21 | CPT1A or CPT1B | -
HMR_2755 | arachidonyl-carnitine + CoA ⇌ arachidonyl-CoA + L-carnitine | cytosol | 2.3.1.21 | CPT1A or CPT1B | 1735445, 1988962, 2355017, 6361812, 7892212
HMR_2759 | (7Z,10Z,13Z,16Z)-docosatetraenoyl-CoA + L-carnitine ⇌ CoA + ocosatetraenoylcarnitine | cytosol | 2.3.1.21 | CPT1A or CPT1B | -
HMR_2762 | (4Z,7Z,10Z,13Z,16Z)-docosapentaenoyl-CoA + L-carnitine ⇌ (4Z,7Z,10Z,13Z,16Z)-docosapentaenoylcarnitine + CoA | cytosol | 2.3.1.21 | CPT1A or CPT1B | -
Carnitine O-Palmitoyltransferase | (11Z,14Z)-eicosadienoyl-CoA + L-carnitine ⇌ CoA + eicosadienoylcarnitine | cytosol | 2.3.1.21 | CPT1A or CPT1B | -
Carnitine O-Palmitoyltransferase | (13Z,16Z)-docosadienoyl-CoA + L-carnitine ⇌ (13Z,16Z)-docosadienoylcarnitine + CoA + H+ | cytosol | 2.3.1.21 | CPT1A or CPT1B | -
Carnitine O-Palmitoyltransferase | 10,13,16-docosatrienoyl-CoA + L-carnitine ⇌ 10,13,16-docosatrienoylcarnitine + CoA | cytosol | 2.3.1.21 | CPT1A or CPT1B | -
HMR_2877 | 12,15,18,21-tetracosatetraenoyl-CoA + L-carnitine ⇌ 12,15,18,21-tetracosatetraenoylcarnitine + CoA | cytosol | 2.3.1.21 | CPT1A or CPT1B | -
HMR_3032 | CoA + L-octanoylcarnitine ⇌ L-carnitine + octanoyl-CoA | cytosol | 2.3.1.21 | CPT1A or CPT1B | 1735445, 1988962, 2355017, 6361812, 7892212
HMR_3521 | 4(R),8-dimethyl-nonanoyl-CoA + L-carnitine ⇌ 4,8-dimethylnonanoylcarnitine + CoA | cytosol | - | - | -

Genes: CPT1A, CPT1B